One subsystem of AGORA 1.03 Subdoligranulum variabile DSM 15176, a genome-scale metabolic model of Subdoligranulum variabile DSM 15176: 4 reactions and 4 genes.

1. Arogenate dehydrogenase (NAD+)
   L-Arogenate + NAD+ ⇌ CO2 + NADH + L-tyrosine  (cytosol)
   Genes: 411471.5.peg.2642 or 411471.5.peg.3381

2. Tyrosine Transaminase, EC 2.6.1.1, 2.6.1.5, 2.6.1.57
   2-Oxoglutarate + L-tyrosine ⇌ 3-(4-hydroxyphenyl)pyruvate + L-glutamate(1-)  (cytosol)
   Genes: 411471.5.peg.2707 or 411471.5.peg.3445

3. prephenate dehydrogenase, EC 1.3.1.12
   NAD+ + Prephenate → 3-(4-hydroxyphenyl)pyruvate + CO2 + NADH  (cytosol)
   Genes: 411471.5.peg.2642 or 411471.5.peg.3381

4. PrephenateNADP+ oxidoreductase(decarboxylating), EC 1.3.1.13
   NADP+ + Prephenate → 3-(4-hydroxyphenyl)pyruvate + CO2 + NADPH  (cytosol)
   Genes: 411471.5.peg.2642 or 411471.5.peg.3381

Genes: 411471.5.peg.2642, 411471.5.peg.3381, 411471.5.peg.2707, 411471.5.peg.3445

Subsystem: Tyrosine metabolism